filtered-Reactions.tbl (DriesClose/Validation-PaRMMoSaHN): PWY-8187
Organism: an organism or community that the file does not name
6 reactions and 1 gene.

1. Carbamoyl-phosphate:L-ornithine carbamoyltransferase, EC 2.1.3.3
   Carbamoylphosphate + Ornithine -> Phosphate + H+ + Citrulline  (cytosol)

2. trans-4-Hydroxy-L-proline:NAD+ 5-oxidoreductase, EC 1.5.1.2
   NAD + trans-4-Hydroxy-L-proline -> 2 H+ + NADH + 3-Hydroxy-L-1-pyrroline-5-carboxylate  (cytosol)
   Genes: BCPNCO_16625

3. trans-4-Hydroxy-L-proline:NADP+ 5-oxidoreductase, EC 1.5.1.2
   NADP + trans-4-Hydroxy-L-proline -> 2 H+ + NADPH + 3-Hydroxy-L-1-pyrroline-5-carboxylate  (cytosol)
   Genes: BCPNCO_16625

4. L-Proline:NAD+ 5-oxidoreductase, EC 1.5.1.2
   2 H+ + NADH + 1-Pyrroline-5-carboxylate -> NAD + L-Proline  (cytosol)
   Genes: BCPNCO_16625

5. proline oxidase, EC 1.5.1.2
   L-Proline + Ubiquinone-8 -> H+ + 1-Pyrroline-5-carboxylate + Ubiquinol-8  (cytosol)
   Genes: BCPNCO_16625

6. L-Proline:NADP+ 5-oxidoreductase, EC 1.5.1.2
   2 H+ + NADPH + 1-Pyrroline-5-carboxylate -> NADP + L-Proline  (cytosol)
   Genes: BCPNCO_16625